One subsystem of bin27.mdl (vicru93/Community-scale-metabolic-modelling-in-AD), a genome-scale metabolic model of an organism or community that the file does not name: 16 reactions and 30 genes.
The model file names no subsystems; reactions are grouped by the subsystem or pathway that their identifiers have in BiGG, VMH, KEGG or MetaCyc, so a group may be only a fragment of its pathway.

reaction | equation | compartment | EC | gene rule | PMID
ATP:L-aspartate 4-phosphotransferase | ATP + L-Aspartate <=> ADP + 4-Phospho-L-aspartate | cytosol | 2.7.2.4 | bin27_SPAdes_re-assembly_contigs.fa_assembly.RAST.CDS.1174_mRNA and bin27_SPAdes_re-assembly_contigs.fa_assembly.RAST.CDS.1174 | -
L-Aspartate-4-semialdehyde:NADP+ oxidoreductase (phosphorylating) | NADPH + H+ + 4-Phospho-L-aspartate => NADP + Phosphate + L-Aspartate4-semialdehyde | cytosol | 1.2.1.11 | bin27_SPAdes_re-assembly_contigs.fa_assembly.RAST.CDS.1885 and bin27_SPAdes_re-assembly_contigs.fa_assembly.RAST.CDS.1885_mRNA | -
L-Homoserine:NAD+ oxidoreductase | NAD + L-Homoserine <=> NADH + H+ + L-Aspartate4-semialdehyde | cytosol | 1.1.1.3 | bin27_SPAdes_re-assembly_contigs.fa_assembly.RAST.CDS.1049_mRNA and bin27_SPAdes_re-assembly_contigs.fa_assembly.RAST.CDS.1049 | -
L-Homoserine:NADP+ oxidoreductase | NADP + L-Homoserine <=> NADPH + H+ + L-Aspartate4-semialdehyde | cytosol | 1.1.1.3 | bin27_SPAdes_re-assembly_contigs.fa_assembly.RAST.CDS.1049_mRNA and bin27_SPAdes_re-assembly_contigs.fa_assembly.RAST.CDS.1049 | -
Sarcosine:oxygen oxidoreductase (demethylating) | H2O + O2 + Sarcosine => H2O2 + Glycine + Formaldehyde | cytosol | 1.5.3.1 | bin27_SPAdes_re-assembly_contigs.fa_assembly.RAST.CDS.1851 and bin27_SPAdes_re-assembly_contigs.fa_assembly.RAST.CDS.1851_mRNA | -
5,10-Methylenetetrahydrofolate:glycine hydroxymethyltransferase | H2O + Glycine + 5-10-Methylenetetrahydrofolate <=> L-Serine + Tetrahydrofolate | cytosol | 2.1.2.1 | bin27_SPAdes_re-assembly_contigs.fa_assembly.RAST.CDS.946_mRNA and bin27_SPAdes_re-assembly_contigs.fa_assembly.RAST.CDS.946 | -
L-serine ammonia-lyase | L-Serine => NH3 + Pyruvate | cytosol | 4.3.1.19, 4.3.1.17 | bin27_SPAdes_re-assembly_contigs.fa_assembly.RAST.CDS.1406 | -
L-threonine acetaldehyde-lyase (glycine-forming) | L-Threonine <=> Glycine + Acetaldehyde | cytosol | 4.1.2.5 | bin27_SPAdes_re-assembly_contigs.fa_assembly.RAST.CDS.1410_mRNA and bin27_SPAdes_re-assembly_contigs.fa_assembly.RAST.CDS.1410 | -
L-Allothreonine acetaldehyde-lyase | L-Allothreonine <=> Glycine + Acetaldehyde | cytosol | 4.1.2.5, 4.1.2.49, 4.1.2.48 | bin27_SPAdes_re-assembly_contigs.fa_assembly.RAST.CDS.1410_mRNA and bin27_SPAdes_re-assembly_contigs.fa_assembly.RAST.CDS.1410 | -
Succinyl-CoA:glycine C-succinyl-transferase(decarboxylating) | Glycine + H+ + Succinyl-CoA => CoA + CO2 + 5-Aminolevulinate | cytosol | 2.3.1.37 | - | -
O-phospho-L-homoserine phosphate-lyase (adding water;L-threonine-forming) | H2O + O-Phospho-L-homoserine => Phosphate + L-Threonine | cytosol | 4.2.99.2, 4.2.3.1 | bin27_SPAdes_re-assembly_contigs.fa_assembly.RAST.CDS.1899 and bin27_SPAdes_re-assembly_contigs.fa_assembly.RAST.CDS.702 and bin27_SPAdes_re-assembly_contigs.fa_assembly.RAST.CDS.702_mRNA and bin27_SPAdes_re-assembly_contigs.fa_assembly.RAST.CDS.1899_mRNA | -
L-threonine ammonia-lyase (2-oxobutanoate-forming) | L-Threonine => NH3 + 2-Oxobutyrate | cytosol | 4.3.1.19 | bin27_SPAdes_re-assembly_contigs.fa_assembly.RAST.CDS.1406 | -
3-Phospho-D-glycerate:NAD+ 2-oxidoreductase | NAD + 3-Phosphoglycerate <=> NADH + H+ + 3-Phosphonooxypyruvate | cytosol | 1.1.1.95 | bin27_SPAdes_re-assembly_contigs.fa_assembly.RAST.CDS.1188_mRNA and bin27_SPAdes_re-assembly_contigs.fa_assembly.RAST.CDS.1188 and bin27_SPAdes_re-assembly_contigs.fa_assembly.RAST.CDS.1690 and bin27_SPAdes_re-assembly_contigs.fa_assembly.RAST.CDS.1680 and bin27_SPAdes_re-assembly_contigs.fa_assembly.RAST.CDS.1680_mRNA and bin27_SPAdes_re-assembly_contigs.fa_assembly.RAST.CDS.1690_mRNA | -
3-Phosphoserine:2-oxoglutarate aminotransferase | 2-Oxoglutarate + phosphoserine <=> L-Glutamate + 3-Phosphonooxypyruvate | cytosol | 2.6.1.52 | bin27_SPAdes_re-assembly_contigs.fa_assembly.RAST.CDS.1679 and bin27_SPAdes_re-assembly_contigs.fa_assembly.RAST.CDS.1679_mRNA | -
choline dehydrogenase | NAD + Choline <=> NADH + H+ + Betaine aldehyde | cytosol | 1.1.1.1 | bin27_SPAdes_re-assembly_contigs.fa_assembly.RAST.CDS.1916 and bin27_SPAdes_re-assembly_contigs.fa_assembly.RAST.CDS.1425 and bin27_SPAdes_re-assembly_contigs.fa_assembly.RAST.CDS.1916_mRNA and bin27_SPAdes_re-assembly_contigs.fa_assembly.RAST.CDS.247_mRNA and bin27_SPAdes_re-assembly_contigs.fa_assembly.RAST.CDS.247 | -
O-phospho-L-serine phosphohydrolase | H2O + phosphoserine => Phosphate + L-Serine | cytosol | 3.1.3.3 | - | -

Genes: bin27_SPAdes_re-assembly_contigs.fa_assembly.RAST.CDS.1406, bin27_SPAdes_re-assembly_contigs.fa_assembly.RAST.CDS.1174_mRNA, bin27_SPAdes_re-assembly_contigs.fa_assembly.RAST.CDS.1174, bin27_SPAdes_re-assembly_contigs.fa_assembly.RAST.CDS.946_mRNA, bin27_SPAdes_re-assembly_contigs.fa_assembly.RAST.CDS.946, bin27_SPAdes_re-assembly_contigs.fa_assembly.RAST.CDS.1851, bin27_SPAdes_re-assembly_contigs.fa_assembly.RAST.CDS.1851_mRNA, bin27_SPAdes_re-assembly_contigs.fa_assembly.RAST.CDS.1049_mRNA, bin27_SPAdes_re-assembly_contigs.fa_assembly.RAST.CDS.1049, bin27_SPAdes_re-assembly_contigs.fa_assembly.RAST.CDS.1885, bin27_SPAdes_re-assembly_contigs.fa_assembly.RAST.CDS.1885_mRNA, bin27_SPAdes_re-assembly_contigs.fa_assembly.RAST.CDS.1899, bin27_SPAdes_re-assembly_contigs.fa_assembly.RAST.CDS.702, bin27_SPAdes_re-assembly_contigs.fa_assembly.RAST.CDS.702_mRNA, bin27_SPAdes_re-assembly_contigs.fa_assembly.RAST.CDS.1899_mRNA, bin27_SPAdes_re-assembly_contigs.fa_assembly.RAST.CDS.1188_mRNA, bin27_SPAdes_re-assembly_contigs.fa_assembly.RAST.CDS.1188, bin27_SPAdes_re-assembly_contigs.fa_assembly.RAST.CDS.1690, bin27_SPAdes_re-assembly_contigs.fa_assembly.RAST.CDS.1680, bin27_SPAdes_re-assembly_contigs.fa_assembly.RAST.CDS.1680_mRNA, bin27_SPAdes_re-assembly_contigs.fa_assembly.RAST.CDS.1690_mRNA, bin27_SPAdes_re-assembly_contigs.fa_assembly.RAST.CDS.1410_mRNA, bin27_SPAdes_re-assembly_contigs.fa_assembly.RAST.CDS.1410, bin27_SPAdes_re-assembly_contigs.fa_assembly.RAST.CDS.1916, bin27_SPAdes_re-assembly_contigs.fa_assembly.RAST.CDS.1425, bin27_SPAdes_re-assembly_contigs.fa_assembly.RAST.CDS.1916_mRNA, bin27_SPAdes_re-assembly_contigs.fa_assembly.RAST.CDS.247_mRNA, bin27_SPAdes_re-assembly_contigs.fa_assembly.RAST.CDS.247, bin27_SPAdes_re-assembly_contigs.fa_assembly.RAST.CDS.1679, bin27_SPAdes_re-assembly_contigs.fa_assembly.RAST.CDS.1679_mRNA

Subsystem: Glycine, serine and threonine metabolism